1118054.3 (emmamglass/ProbioticsAndWomensHealth): Caffeine metabolism
Organism: Brevibacillus massiliensis
9 reactions and 2 genes.
The model file names no subsystems; reactions are grouped by the subsystem or pathway that their identifiers have in BiGG, VMH, KEGG or MetaCyc, so a group may be only a fragment of its pathway.
Gene identifiers with a prefix, such as pye:A6J80_10900, appear to be sequence matches in KEGG and can belong to other species.

1. rxn07760, EC 1.13.12.-
   1-Methylxanthine + NADPH + O2 + H+ -> H2O + NADP + Formaldehyde + XAN  (cytosol)
   Genes: pye:A6J80_10900

2. rxn07746, EC 1.13.12.-
   Caffeine + NADPH + O2 + H+ -> Theobromine + H2O + NADP + Formaldehyde  (cytosol)
   Genes: pye:A6J80_10900

3. rxn07763, EC 1.13.12.-
   Theophylline + NADH + O2 + H+ -> 3-Methylxanthine + H2O + NAD + Formaldehyde  (cytosol)
   Genes: pye:A6J80_10900

4. rxn07745, EC 1.13.12.-, 1.14.13.178
   NADH + O2 + H+ + Caffeine -> H2O + NAD + Formaldehyde + Theobromine  (cytosol)
   Genes: pye:A6J80_10900

5. rxn07764, EC 1.13.12.-
   NADPH + O2 + H+ + Theophylline -> H2O + NADP + Formaldehyde + 3-Methylxanthine  (cytosol)
   Genes: pye:A6J80_10900

6. rxn07747, EC 1.13.12.-
   Paraxanthine + NADH + O2 + H+ -> 7-Methylxanthine + H2O + NAD + Formaldehyde  (cytosol)
   Genes: pye:A6J80_10900

7. rxn07759, EC 1.13.12.-
   NADH + O2 + H+ + 1-Methylxanthine -> H2O + NAD + Formaldehyde + XAN  (cytosol)
   Genes: pye:A6J80_10900

8. rxn07748, EC 1.13.12.-
   NADPH + O2 + H+ + Paraxanthine -> H2O + NADP + Formaldehyde + 7-Methylxanthine  (cytosol)
   Genes: pye:A6J80_10900

9. R07980_c, EC 1.17.5.-, 1.17.5.2
   O2 + 2 H+ + Caffeine -> 1,3,7-Trimethyluric acid + H2O  (cytosol)
   Genes: ag:ADH15879

Genes: pye:A6J80_10900, ag:ADH15879